BmicrotiRI (maureencarey/paradigm): Phospholipid Biosynthesis
Organism: an organism or community that the file does not name
12 reactions and 11 genes.
The model file names no subsystems; reactions are grouped by the subsystem or pathway that their identifiers have in BiGG, VMH, KEGG or MetaCyc, so a group may be only a fragment of its pathway.

1. 1 phosphatidylinositol 3 kinase  yeast specific
   ATP + 0.01 Phosphatidyl 1D myo inositol yeast specific → ADP + H+ + 0.01 Phosphatidyl 1D myo 3 inositol yeast specific  (cytosol)
   Genes: BMR1_03g04495-t32_1-p1 or BmR1_04g07791-t32_1-p1
   MetaNetX MNXR102847

2. Phosphatidylinositol 3 phosphate 5 kinase  yeast specfic
   ATP + 0.01 Phosphatidyl 1D myo 3 inositol yeast specific → ADP + H+ + 0.01 1 Phosphatidyl D myo inositol 3 5 bisphosphate yeast specific  (cytosol)
   Genes: BMR1_02g01750-t32_1-p1
   MetaNetX MNXR102710

3. 1 phosphatidylinositol 3 5 bisphosphate 5 phosphatase  yeast specific
   H2O + 0.01 1 Phosphatidyl D myo inositol 3 5 bisphosphate yeast specific → Phosphate + 0.01 Phosphatidyl 1D myo 3 inositol yeast specific  (cytosol)
   Genes: BMR1_03g01705-t32_1-p1 or BMR1_03g04180-t32_1-p1
   MetaNetX MNXR102701

4. Glycerol 3 phosphate acyltransferase  glycerol 3 phosphate   yeast specific
   0.02 Decanoyl-CoA (n-C10:0CoA) + 0.06 Dodecanoyl-CoA (n-C12:0CoA) + Glycerol 3-phosphate + 0.17 Hexadecenoyl-CoA (n-C16:1CoA) + 0.09 Octadecynoyl CoA n C182CoA + 0.24 Octadecenoyl-CoA (n-C18:1CoA) + 0.27 Palmitoyl-CoA (n-C16:0CoA) + 0.05 Stearoyl-CoA (n-C18:0CoA) + 0.1 Tetradecanoyl-CoA (n-C14:0CoA) → 0.01 1 Acyl sn glycerol 3 phosphate + Coenzyme A  (cytosol)
   Genes: BMR1_02g00565-t32_1-p1
   MetaNetX MNXR100046

5. CDP Diacylglycerol synthetase  yeast specific
   CTP + H+ + 0.01 Phosphatidate yeast specific → 0.01 CDPdiacylglycerol yeast specific + Diphosphate  (cytosol)
   Genes: BMR1_01G03300-t32_1-p1
   MetaNetX MNXR97171

6. Glycerol 3 phosphate acyltransferase  glycerone phosphate   yeast specific
   0.02 Decanoyl-CoA (n-C10:0CoA) + 0.06 Dodecanoyl-CoA (n-C12:0CoA) + Dihydroxyacetone phosphate + 0.17 Hexadecenoyl-CoA (n-C16:1CoA) + 0.09 Octadecynoyl CoA n C182CoA + 0.24 Octadecenoyl-CoA (n-C18:1CoA) + 0.27 Palmitoyl-CoA (n-C16:0CoA) + 0.05 Stearoyl-CoA (n-C18:0CoA) + 0.1 Tetradecanoyl-CoA (n-C14:0CoA) → 0.01 1 Acyl glycerone 3 phosphate yeast specific + Coenzyme A  (cytosol)
   Genes: BMR1_02g00565-t32_1-p1
   MetaNetX MNXR100047

7. Phosphatidylinositol 4 kinase  yeast specific
   ATP + 0.01 Phosphatidyl 1D myo inositol yeast specific → ADP + H+ + 0.01 Phosphatidyl 1D myo 4 inositol yeast specific  (cytosol)
   Genes: BMR1_03g03920-t32_1-p1
   MetaNetX MNXR102848

8. Phosphatidylinositol 4 phosphate 5 kinase  yeast specfic
   ATP + 0.01 Phosphatidyl 1D myo 4 inositol yeast specific → ADP + H+ + 0.01 1 Phosphatidyl D myo inositol 4 5 bisphosphate yeast specific  (cytosol)
   Genes: BMR1_02g01750-t32_1-p1 or BMR1_03g02060-t32_1-p1
   MetaNetX MNXR102788

9. 1 phosphatidylinositol 4 5 bisphosphate 5 phosphatase  yeast specific
   H2O + 0.01 1 Phosphatidyl D myo inositol 4 5 bisphosphate yeast specific → Phosphate + 0.01 Phosphatidyl 1D myo 4 inositol yeast specific  (cytosol)
   Genes: BMR1_03g01705-t32_1-p1
   MetaNetX MNXR102712

10. 1 phosphatidylinositol 4 5 bisphosphate phosphodiesterase  yeast specific
   H2O + 0.01 1 Phosphatidyl D myo inositol 4 5 bisphosphate yeast specific → 0.01 1 2 Diacylglycerol yeast specific + H+ + 1D myo Inositol 1 4 5 trisphosphate  (cytosol)
   Genes: BMR1_03g03725-t32_1-p1
   MetaNetX MNXR102713

11. Diacylglycerol cholinephosphotransferase  yeast specific
   0.01 1 2 Diacylglycerol yeast specific + CDPcholine → CMP + H+ + 0.01 Phosphatidylcholine yeast specific  (cytosol)
   Genes: BmR1_04g09230-t32_1-p1
   MetaNetX MNXR97090

12. Ethanolaminephosphotransferase  yeast specific
   0.01 1 2 Diacylglycerol yeast specific + CDPethanolamine → CMP + H+ + 0.01 Phosphatidylethanolamine yeast specific  (cytosol)
   Genes: BmR1_04g09230-t32_1-p1
   MetaNetX MNXR97973